Urea cycle in Bacteroides vulgatus ERR2221206
Subsystem of AGORA2 Bacteroides vulgatus ERR2221206, a genome-scale metabolic model of Bacteroides vulgatus ERR2221206, version 2.01. It holds 8 reactions and 4 genes.

- Acetyl-CoA + L-glutamate -> N-acetyl-L-glutamate(2-) + Coenzyme A + proton in the cytosol. N-acetylglutamate synthase (EC 2.3.1.1), no gene assigned.
- N(2)-acetyl-L-ornithine + Water <-> Acetate + Ornithine in the cytosol. Acetylornithine deacetylase, reversible (EC 3.5.1.14, 3.5.1.16), encoded by ERR2221206.contigs.RAST.CDS.512.
- Carbamoyl phosphate + Ornithine <-> L-citrulline + proton + hydrogenphosphate in the cytosol. ornithine carbamoyltransferase (EC 2.1.3.3), encoded by ERR2221206.contigs.RAST.CDS.2067.
- proton + Ornithine -> Carbon dioxide + Putrescine in the cytosol. Ornithine Decarboxylase (EC 4.1.1.17), no gene assigned.
- S-Adenosylmethioninamine + Putrescine -> 5-Methylthioadenosine + proton + Spermidine in the cytosol. Spermidine Synthase (EC 2.5.1.16), no gene assigned.
- 2-acetamido-5-oxopentanoate + Nicotinamide adenine dinucleotide phosphate + hydrogenphosphate <-> N-acetyl-L-gamma-glutamyl phosphate(3-) + proton + Nicotinamide adenine dinucleotide phosphate - reduced in the cytosol. N-acetyl-g-glutamyl-phosphate reductase (EC 1.2.1.38), encoded by ERR2221206.contigs.RAST.CDS.2109.
- L-arginine + Water -> Ornithine + Urea in the cytosol. Arginase (EC 3.5.3.1), encoded by ERR2221206.contigs.RAST.CDS.790.
- L-Glutamate 5-semialdehyde -> 1-Pyrroline-5-carboxylate + Water + proton in the cytosol. L-Glutamate 5-Semialdehyde Dehydratase (Spontaneous), no gene assigned.

Genes: ERR2221206.contigs.RAST.CDS.512, ERR2221206.contigs.RAST.CDS.2109, ERR2221206.contigs.RAST.CDS.790, ERR2221206.contigs.RAST.CDS.2067